SRR9222392.asm1 (Gibbons-Lab/2021_microbiome_course_data): Histidine metabolism
Organism: an organism or community that the file does not name
11 reactions and 5 genes.
The model file names no subsystems; reactions are grouped by the subsystem or pathway that their identifiers have in BiGG, VMH, KEGG or MetaCyc, so a group may be only a fragment of its pathway.

1. Imidazoleglycerol-phosphate dehydratase, EC 4.2.1.19
   D-erythro-1-(Imidazol-4-yl)glycerol 3-phosphate => H2O + 3-(Imidazol-4-yl)-2-oxopropyl phosphate  (cytosol)
   Rhea 11040, 11041; KEGG R03457; MetaNetX MNXR100813

2. Histidinol-phosphate transaminase, EC 2.6.1.9
   L-Glutamate + 3-(Imidazol-4-yl)-2-oxopropyl phosphate => 2-Oxoglutarate + L-Histidinol phosphate  (cytosol)
   Genes: k79_286_8 or k79_699_110
   Rhea 23744, 23745; KEGG R03243; MetaNetX MNXR95852

3. Histidinol-phosphatase, EC 3.1.3.15
   H2O + L-Histidinol phosphate => L-Histidinol + Phosphate  (cytosol)
   Genes: k79_611_165
   Rhea 14465, 14466; KEGG R03013; MetaNetX MNXR100642

4. Histidinol dehydrogenase, cytosol, EC 1.1.1.23
   H2O + L-Histidinol + 2 NAD+ => 3 H+ + L-Histidine + 2 NADH  (cytosol)
   Rhea 20641, 20642; KEGG R01158; MetaNetX MNXR100587

5. Histidase r, EC 4.3.1.3
   L-Histidine => Ammonium + Urocanate  (cytosol)
   Rhea 21232, 21233; KEGG R01168; MetaNetX MNXR100639

6. Urocanase, EC 4.2.1.49
   H2O + Urocanate => 4-Imidazolone-5-propanoate  (cytosol)
   Rhea 13101, 13102; KEGG R02914; MetaNetX MNXR105150

7. Phosphoribosylpyrophosphate synthetase, EC 2.7.6.1
   ATP + Alpha-D-Ribose 5-phosphate <=> AMP + H+ + 5-Phospho-alpha-D-ribose 1-diphosphate  (cytosol)
   Genes: k79_884_70
   MetaNetX MNXR103215

8. ATP phosphoribosyltransferase, EC 2.4.2.17
   ATP + 5-Phospho-alpha-D-ribose 1-diphosphate => Diphosphate + 1-(5-Phosphoribosyl)-ATP  (cytosol)
   Rhea 18473, 18474; KEGG R01071; MetaNetX MNXR96132

9. Phosphoribosyl-ATP pyrophosphatase, EC 3.6.1.31
   H2O + 1-(5-Phosphoribosyl)-ATP => H+ + Diphosphate + 1-(5-Phosphoribosyl)-AMP  (cytosol)
   Genes: k79_403_17
   Rhea 22828, 22829; KEGG R04035; MetaNetX MNXR103155

10. Phosphoribosyl-AMP cyclohydrolase, EC 3.5.4.19
   H2O + 1-(5-Phosphoribosyl)-AMP => 1-(5-Phosphoribosyl)-5-[(5-phosphoribosylamino)methylideneamino]imidazole-4-carboxamide  (cytosol)
   Rhea 20049, 20050; KEGG R04037; MetaNetX MNXR103154

11. 1-(5-phosphoribosyl)-5-[(5-phosphoribosylamino)methylideneamino)imidazole-4-carboxamide isomerase, EC 5.3.1.16
   1-(5-Phosphoribosyl)-5-[(5-phosphoribosylamino)methylideneamino]imidazole-4-carboxamide <=> 5-[(5-phospho-1-deoxyribulos-1-ylamino)methylideneamino]-1-(5-phosphoribosyl)imidazole-4-carboxamide  (cytosol)
   Rhea 15469, 15470; KEGG R04640; MetaNetX MNXR103169